A KEGG organism pathway
Organism: Ehrlichia chaffeensis Jax (Prokaryotes > Bacteria > Alphaproteobacteria > Ehrlichia)
Genes are placed on KEGG's reference pathway by orthology. The organism may not use every step.
Only part of this genome's gene assignments is listed here.

Reactions:
Pyruvate + L-Aspartate 4-semialdehyde => (2S,4S)-4-Hydroxy-2,3,4,5-tetrahydrodipicolinate. L-Aspartate 4-semialdehyde + Pyruvate <=> (2S,4S)-4-Hydroxy-2,3,4,5-tetrahydrodipicolinate + H2O (R10147, EC 4.3.3.7). Catalysed by 4-hydroxy-tetrahydrodipicolinate synthase: dapA (ECHJAX_0318).
(2S,4S)-4-Hydroxy-2,3,4,5-tetrahydrodipicolinate => 2,3,4,5-Tetrahydrodipicolinate. 2,3,4,5-Tetrahydrodipicolinate + NAD+ + H2O <=> (2S,4S)-4-Hydroxy-2,3,4,5-tetrahydrodipicolinate + NADH + H+ (R04198, EC 1.17.1.8). Catalysed by 4-hydroxy-tetrahydrodipicolinate reductase: dapB (ECHJAX_0678).
(2S,4S)-4-Hydroxy-2,3,4,5-tetrahydrodipicolinate => 2,3,4,5-Tetrahydrodipicolinate. 2,3,4,5-Tetrahydrodipicolinate + NADP+ + H2O <=> (2S,4S)-4-Hydroxy-2,3,4,5-tetrahydrodipicolinate + NADPH + H+ (R04199, EC 1.17.1.8). Catalysed by 4-hydroxy-tetrahydrodipicolinate reductase: dapB.

Other genes on the map:
asd (ECHJAX_0016): aspartate-semialdehyde dehydrogenase [K00133; EC 1.2.1.11]

The pathway described above: Monobactam biosynthesis - Ehrlichia chaffeensis Jax
KEGG pathway echj00261
Class: Metabolism > Biosynthesis of other secondary metabolites
